A KEGG organism pathway
Organism: Tissierella sp. Yu-01 (Prokaryotes > Bacteria > other Bacillota > Tissierella)
Projected from a reference pathway through KEGG orthologs, so not all of it need apply to this organism.

[Reactions]
* 1-Phosphatidyl-D-myo-inositol => Inositol 1-phosphate. 1-Phosphatidyl-D-myo-inositol + H2O <=> Inositol 1-phosphate + 1,2-Diacyl-sn-glycerol (R03332, EC 3.1.4.3). Catalysed by phospholipase C: P3962_01875.
* myo-Inositol <=> 2,4,6/3,5-Pentahydroxycyclohexanone. myo-Inositol + NAD+ <=> 2,4,6/3,5-Pentahydroxycyclohexanone + NADH + H+ (R01183, EC 1.1.1.18). Catalysed by myo-inositol 2-dehydrogenase / D-chiro-inositol 1-dehydrogenase: iolG (P3962_06080), iolG (P3962_06120).
* 2,4,6/3,5-Pentahydroxycyclohexanone <=> 3D-3,5/4-Trihydroxycyclohexane-1,2-dione. 2,4,6/3,5-Pentahydroxycyclohexanone <=> 3D-3,5/4-Trihydroxycyclohexane-1,2-dione + H2O (R02782, EC 4.2.1.44). Catalysed by inosose dehydratase: iolE (P3962_06085).
* 3D-3,5/4-Trihydroxycyclohexane-1,2-dione => 5-Deoxy-D-glucuronate. 3D-3,5/4-Trihydroxycyclohexane-1,2-dione + H2O <=> 5-Deoxy-D-glucuronate (R08603, EC 3.7.1.22). Catalysed by 3D-(3,5/4)-trihydroxycyclohexane-1,2-dione acylhydrolase (decyclizing): iolD (P3962_06090).
* 5-Deoxy-D-glucuronate <=> 2-Deoxy-5-keto-D-gluconic acid (R08503, EC 5.3.1.30). Catalysed by 5-deoxy-glucuronate isomerase: P3962_06095.
* Glycerone phosphate => D-Glyceraldehyde 3-phosphate. D-Glyceraldehyde 3-phosphate <=> Glycerone phosphate (R01015, EC 5.3.1.1). Catalysed by triosephosphate isomerase (TIM): tpiA (P3962_06540).
* 1D-chiro-Inositol <=> 1-Keto-D-chiro-inositol. 1D-chiro-Inositol + NAD+ <=> 1-Keto-D-chiro-inositol + NADH + H+ (R09951, EC 1.1.1.369). Catalysed by myo-inositol 2-dehydrogenase / D-chiro-inositol 1-dehydrogenase: iolG.

This pathway is Inositol phosphate metabolism - Tissierella sp. Yu-01.
KEGG pathway tis00562
Class: Metabolism > Carbohydrate metabolism
